Cardiolipin Biosynthesis CL(a-13:0/i-12:0/i-15:0/i-24:0) (SMP0045435, PW046341)

Organism: Homo sapiens
Category: Disease

Reactions
1. NADH + Dihydroxyacetone phosphate + Hydrogen Ion => NAD + Glycerol 3-phosphate; enzyme: Glycerol-3-phosphate dehydrogenase [NAD(+)], cytoplasmic (GPD1)
2. Anteisotridecanoyl-CoA + Glycerol 3-phosphate => Coenzyme A + LPA(a-13:0/0:0); enzyme: Glycerol-3-phosphate acyltransferase 1, mitochondrial (GPAM)
3. Isododecanoyl-CoA + LPA(a-13:0/0:0) => Coenzyme A + PA(a-13:0/i-12:0); enzyme: 1-acyl-sn-glycerol-3-phosphate acyltransferase epsilon (AGPAT5)
4. PA(a-13:0/i-12:0) + Cytidine triphosphate => CDP-DG(a-13:0/i-12:0) + Pyrophosphate; enzyme: Phosphatidate cytidylyltransferase 2 (CDS2); EC 2.7.7.41
5. CDP-DG(a-13:0/i-12:0) + Glycerol 3-phosphate => Cytidine monophosphate + PGP(a-13:0/i-12:0); enzyme: CDP-diacylglycerol--glycerol-3-phosphate 3-phosphatidyltransferase, mitochondrial (PGS1); EC 2.7.8.5
6. Water + PGP(a-13:0/i-12:0) => PG(a-13:0/i-12:0) + Phosphate; enzyme: Phosphatidylglycerophosphatase and protein-tyrosine phosphatase 1 (PTPMT1)
7. CDP-DG(i-15:0/i-24:0) + PG(a-13:0/i-12:0) => Cytidine monophosphate + CL(a-13:0/i-12:0/i-15:0/i-24:0); enzyme: Cardiolipin synthase (CRLS1)

Linked pathways
Glycolysis via Dihydroxyacetone phosphate

Proteins
Phosphatidate cytidylyltransferase 2 (CDS2, O95674); Cardiolipin synthase (CRLS1, Q9UJA2); CDP-diacylglycerol--glycerol-3-phosphate 3-phosphatidyltransferase, mitochondrial (PGS1, Q32NB8); Glycerol-3-phosphate acyltransferase 1, mitochondrial (GPAM, Q9HCL2); Glycerol-3-phosphate dehydrogenase [NAD(+)], cytoplasmic (GPD1, P21695); Phosphatidylglycerophosphatase and protein-tyrosine phosphatase 1 (PTPMT1, Q8WUK0); 1-acyl-sn-glycerol-3-phosphate acyltransferase epsilon (AGPAT5, Q9NUQ2)

Metabolites
Anteisotridecanoyl-CoA; CDP-DG(a-13:0/i-12:0); CDP-DG(i-15:0/i-24:0); CL(a-13:0/i-12:0/i-15:0/i-24:0); Coenzyme A; Cytidine monophosphate; Cytidine triphosphate; Dihydroxyacetone phosphate; Glycerol 3-phosphate; Hydrogen Ion; Isododecanoyl-CoA; LPA(a-13:0/0:0); NAD; NADH; PA(a-13:0/i-12:0); PG(a-13:0/i-12:0); PGP(a-13:0/i-12:0); Phosphate; Pyrophosphate; Water

Summary
Cardiolipin (CL) is an important component of the inner mitochondrial membrane where it constitutes about 20% of the total lipid composition. It is essential for the optimal function of numerous enzymes that are involved in mitochondrial energy metabolism. (Wikipedia) Cardiolipin biosynthesis occurs mainly in the mitochondria, but there also exists an alternative synthesis route for CDP-diacylglycerol that takes place in the endoplasmic reticulum. This second route may supplement this pathway. All membrane-localized enzymes are coloured dark green in the image. First, dihydroxyacetone phosphate (or glycerone phosphate) from glycolysis is used by the cytosolic enzyme glycerol-3-phosphate dehydrogenase [NAD(+)] to synthesize sn-glycerol 3-phosphate. Second, the mitochondrial outer membrane enzyme glycerol-3-phosphate acyltransferase esterifies an acyl-group to the sn-1 position of sn-glycerol 3-phosphate to form 1-acyl-sn-glycerol 3-phosphate (lysophosphatidic acid or LPA). Third, the enzyme 1-acyl-sn-glycerol-3-phosphate acyltransferase converts LPA into phosphatidic acid (PA or 1,2-diacyl-sn-glycerol 3-phosphate) by esterifying an acyl-group to the sn-2 position of the glycerol backbone. PA is then transferred to the inner mitochondrial membrane to continue cardiolipin synthesis. Fourth, magnesium-dependent phosphatidate cytidylyltransferase catalyzes the conversion of PA into CDP-diacylglycerol. Fifth, CDP-diacylglycerol--glycerol-3-phosphate 3-phosphatidyltransferase synthesizes phosphatidylglycerophosphate (PGP). Sixth, phosphatidylglycerophosphatase and protein-tyrosine phosphatase dephosphorylates PGP to form phosphatidylglycerol (PG). Last, cardiolipin synthase catalyzes the synthesis of cardiolipin by transferring a phosphatidyl group from a second CDP-diacylglycerol to PG. It requires a divalent metal cation cofactor. Newly synthesized cardiolipins undergo remodeling, a process carried out by the enzyme tafazzin. A mutated tafazzin gene disrupts this post-synthetic remodeling and causes Barth syndrome (BTHS), an X-linked human disease (PMID: 16973164). BTHS patients seem to lack acyl specificity and consequently, many potential cardiolipin species can exist (PMID: 16226238).

References
PMID 16678169, PMID 21173190, PMID 22409430, PMID 18238778, PMID 16460752, PMID 24549054, PMID 7772607, PMID 14702039, PMID 17974005